Citric Acid Cycle in Roseburia inulinivorans DSM 16841
Subsystem of Roseburia inulinivorans DSM 16841 (cgj-tang/MAMBO_MCMC_run), a genome-scale metabolic model of Roseburia inulinivorans DSM 16841. It holds 4 reactions and 6 genes.
The model file names no subsystems; reactions are grouped by the subsystem or pathway that their identifiers have in BiGG, VMH, KEGG or MetaCyc, so a group may be only a fragment of its pathway.

1. fumarase (FUM), EC 4.2.1.2
   Fumarate + H2O ⇌ (S)-malate(2-)  (cytosol)
   Genes: 622312.4.peg.2891 [g256] or 622312.4.peg.2892 [g257]

2. isocitrate dehydrogenase (NADP) (ICDHy), EC 1.1.1.42
   Isocitrate + NADP+ → 2-Oxoglutarate + CO2 + NADPH  (cytosol)
   Genes: 622312.4.peg.3401 [g338] and 622312.4.peg.3402 [g339]

3. Oxaloacetate synthase, reversible (OAASr), EC 2.3.3.1, 2.3.3.3, 4.1.3.7
   Citrate + CoA + H+ ⇌ Acetyl-CoA + H2O + Oxaloacetate  (cytosol)
   Genes: 622312.4.peg.3433 [g424]

4. phosphoenolpyruvate carboxykinase (PPCKr), EC 4.1.1.49
   ATP + Oxaloacetate ⇌ ADP + CO2 + Phosphoenolpyruvate  (cytosol)
   Genes: 622312.4.peg.2627 [g475]